Path2Models BMID000000140304: Starch and sucrose metabolism
Organism: Granulibacter bethesdensis (strain ATCC BAA-1260 / CGDNIH1)
23 reactions and 31 genes.
The model assigns no subsystems; reactions are grouped by the KEGG pathway of their KEGG reaction, so a group may be only a fragment of its pathway. Arrows are two-way because the pipeline did not curate directions.

reaction | equation | compartment | EC | gene rule | PMID
MNXR35757_i: alpha-D-Glucose 6-phosphate ketol-isomerase | beta-D-fructofuranose 6-phosphate(2-) ⇌ alpha-D-glucose 6-phosphate(2-) | intracellular | 5.3.1.9 | GbCGDNIH1_0855 or MetaCyc_GHON_877_MONOMER | -
MNXR14890_i: ATP:alpha-D-glucose 6-phosphotransferase | H(+) + alpha-D-glucose 6-phosphate(2-) + ADP ⇌ ATP + alpha-D-glucose | intracellular | 2.7.1.1, 2.7.1.2 | GbCGDNIH1_0980 or GbCGDNIH1_0537 | -
MNXR14893_i: 1,4-alpha-D-Glucan glucohydrolase | starch + H2O ⇌ starch + alpha-D-glucose | intracellular | 3.2.1.10, 3.2.1.3 | GbCGDNIH1_1316 | -
MNXR59322_i: 1,4-alpha-D-Glucan:1,4-alpha-D-glucan 6-alpha-D-(1,4-alpha-D-glucano)-transferase | linear maltodextrin ⇌ starch | intracellular | 2.4.1.18 | GbCGDNIH1_0750 | -
MNXR14946_i: 1,4-alpha-D-Glucan glucanohydrolase | starch ⇌ starch + H2O | intracellular | 3.2.1.1 | GbCGDNIH1_0751 | -
MNXR59323_i: 1,4-alpha-D-Glucan:orthophosphate alpha-D-glucosyltransferase | linear maltodextrin + alpha-D-glucose 1-phosphate(2-) ⇌ starch + phosphate | intracellular | 2.4.1.1 | GbCGDNIH1_2414 | -
MNXR61295_i: R09995 | alpha,alpha-trehalose ⇌ starch | intracellular | - | GbCGDNIH1_0747 or GbCGDNIH1_0749 or GbCGDNIH1_0916 or GbCGDNIH1_2172 | -
MNXR14508_i: maltose glucohydrolase | maltose + H2O ⇌ 2 alpha-D-glucose | intracellular | 3.2.1.20 | GbCGDNIH1_0748 | -
MNXR14892_i: alpha-D-Glucose 6-phosphate phosphohydrolase | H2O + alpha-D-glucose 6-phosphate(2-) ⇌ phosphate + alpha-D-glucose | intracellular | 3.1.3.9 | GbCGDNIH1_0537 or GbCGDNIH1_0980 | -
MNXR59394_i: UDPglucose:D-glucose-6-phosphate 1-alpha-D-glucosyltransferase | H(+) + UDP + alpha,alpha-trehalose 6-phosphate(2-) ⇌ alpha-D-glucose 6-phosphate(2-) + UDP-D-glucose(2-) | intracellular | 2.4.1.15 | GbCGDNIH1_0746 or GbCGDNIH1_1731 or MetaCyc_GHON_767_MONOMER or MetaCyc_GHON_1772_MONOMER | -
MNXR34277_i: alpha-D-Glucose 1-phosphate 1,6-phosphomutase | alpha-D-glucose 6-phosphate(2-) ⇌ alpha-D-glucose 1-phosphate(2-) | intracellular | 5.4.2.10, 5.4.2.2, 5.4.2.5, 5.4.2.6, 5.4.2.8 | MetaCyc_GHON_603_MONOMER | -
MNXR37123_i: UTP:alpha-D-glucose-1-phosphate uridylyltransferase | H(+) + diphosphate(3-) + UDP-D-glucose(2-) ⇌ H(+) + UTP (3-) + alpha-D-glucose 1-phosphate(2-) | intracellular | 2.7.7.9 | GbCGDNIH1_0589 or MetaCyc_GHON_602_MONOMER | -
MNXR39729_i: UDP-glucose glucophosphohydrolase | H2O + UDP-D-glucose(2-) ⇌ 2 H(+) + UMP(2-) + alpha-D-glucose 1-phosphate(2-) | intracellular | 3.6.1.45, 3.6.1.8, 3.6.1.9 | GbCGDNIH1_1126 | -
MNXR33815_i: ATP:alpha-D-glucose-1-phosphate adenylyltransferase | H(+) + ATP + alpha-D-glucose 1-phosphate(2-) ⇌ diphosphate(3-) + ADP-D-glucose | intracellular | 2.7.7.27 | GbCGDNIH1_2340 or MetaCyc_GHON_2390_MONOMER | -
MNXR59368_i: ADP-glucose:1,4-alpha-D-glucan 4-alpha-D-glucosyltransferase | linear maltodextrin + ADP ⇌ ADP-D-glucose + linear maltodextrin | intracellular | 2.4.1.21 | GbCGDNIH1_2341 | -
MNXR59801_i: 1,4-alpha-D-Glucan:1,4-alpha-D-glucan 4-alpha-D-glycosyltransferase | maltose ⇌ D-glucopyranose + linear maltodextrin | intracellular | 2.4.1.25 | GbCGDNIH1_0748 | -
MNXR61294_i: alpha-maltose 1-phosphate:(1->4)-alpha-D-glucan 4-alpha-D-maltosyltransferase | linear maltodextrin + phosphate ⇌ alpha-maltose 1-phosphate + linear maltodextrin | intracellular | 2.4.99.16 | GbCGDNIH1_0752 | -
MNXR24865_i: UDP-glucose:NAD+ 6-oxidoreductase | H2O + UDP-D-glucose(2-) + 2 NAD(+) ⇌ 3 H(+) + 2 NADH(2-) + UDP-alpha-D-glucuronate(3-) | intracellular | 1.1.1.22 | GbCGDNIH1_2221 or MetaCyc_GHON_2271_MONOMER | -
MNXR5459_i: UDP-glucuronate 4-epimerase | UDP-alpha-D-galacturonate ⇌ UDP-alpha-D-glucuronate(3-) | intracellular | 5.1.3.6 | GbCGDNIH1_0736 | -
MNXR35952_i: ATP:D-fructose 6-phosphotransferase | H(+) + ADP + beta-D-fructofuranose 6-phosphate(2-) ⇌ beta-D-fructofuranose + ATP | intracellular | 2.7.1.1, 2.7.1.4 | GbCGDNIH1_0400 | -
MNXR5121_i: Trehalose-6-phosphate phosphohydrolase | H2O + alpha,alpha-trehalose 6-phosphate(2-) ⇌ alpha,alpha-trehalose + phosphate | intracellular | 3.1.3.12 | GbCGDNIH1_1732 or MetaCyc_GHON_1773_MONOMER | -
MNXR3648_i: Maltose alpha-D-glucosylmutase | alpha,alpha-trehalose ⇌ maltose | intracellular | 5.4.99.16, 5.4.99.6 | GbCGDNIH1_0751 | -
MNXR6562_i: beta-D-Glucose 1-phosphate 1,6-phosphomutase | beta-D-glucose 1-phosphate(2-) ⇌ beta-D-glucose 6-phosphate(2-) | intracellular | 5.4.2.6 | - | -

Genes: GbCGDNIH1_0855, MetaCyc_GHON_877_MONOMER, GbCGDNIH1_0980, GbCGDNIH1_0537, GbCGDNIH1_0589, MetaCyc_GHON_602_MONOMER, GbCGDNIH1_2221, MetaCyc_GHON_2271_MONOMER, GbCGDNIH1_0400, GbCGDNIH1_1126, GbCGDNIH1_0736, GbCGDNIH1_0746, GbCGDNIH1_1731, MetaCyc_GHON_767_MONOMER, MetaCyc_GHON_1772_MONOMER, GbCGDNIH1_2340, MetaCyc_GHON_2390_MONOMER, GbCGDNIH1_0750, GbCGDNIH1_1732, MetaCyc_GHON_1773_MONOMER, GbCGDNIH1_0751, GbCGDNIH1_1316, GbCGDNIH1_2414, GbCGDNIH1_0748, GbCGDNIH1_2341, GbCGDNIH1_0752, GbCGDNIH1_0747, GbCGDNIH1_0749, GbCGDNIH1_0916, GbCGDNIH1_2172, MetaCyc_GHON_603_MONOMER